panAsp_v3 (panAsp-GEM): Glycerolipid Metabolism
Organism: Aspergillus
17 reactions and 15 genes.

- phosphatidylcholines → diglycerides + choline phosphate in the cytoplasm. Phospholipase C (EC 3.1.4.3), encoded by cluster_1107 or cluster_7233.
- 0.471 palmitoyl-[acp] + 0.0242 hexadecenoyl-[acp] + 0.1535 stearoyl-[acp] + 0.5328 oleoyl-[acp] + 2.4861 octadecatrienoyl-[acp] + diglycerides → triglycerides + acyl-carrier protein in the cytoplasm. Diacylglycerol O-acyltransferase (EC 2.3.1.20), encoded by cluster_5084.
- H2O + triglycerides + acyl-carrier protein → diglycerides + acyl-[acp] in the cytoplasm. Triacylglycerol lipase (EC 3.1.1.3), encoded by cluster_10838 or cluster_12817 or cluster_2025 or cluster_2491 or cluster_6007 or cluster_6231 or cluster_6568 or cluster_662 or cluster_7347 or cluster_9016 or cluster_972.
- diglycerides + H2O → 0.471 palmitoyl-[acp] + 0.0242 hexadecenoyl-[acp] + 0.1535 stearoyl-[acp] + 0.5328 oleoyl-[acp] + 2.4861 octadecatrienoyl-[acp] + 1-monoglycerides in the cytoplasm. Triacylglycerol lipase (EC 3.1.1.3), encoded by cluster_10838 or cluster_12817 or cluster_2025 or cluster_2491 or cluster_6007 or cluster_6231 or cluster_6568 or cluster_662 or cluster_7347 or cluster_9016 or cluster_972.
- diglycerides + long-chain acyl-CoAs → CoA + triglycerides in the cytoplasm. Diacylglycerol O-acyltransferase (EC 2.3.1.20), encoded by cluster_5084.
- H2O + triglycerides → 0.471 palmitoyl-[acp] + 0.0242 hexadecenoyl-[acp] + 0.1535 stearoyl-[acp] + 0.5328 oleoyl-[acp] + 2.4861 octadecatrienoyl-[acp] + diglycerides in the cytoplasm. Triacylglycerol lipase (EC 3.1.1.3), encoded by cluster_10838 or cluster_12817 or cluster_2025 or cluster_2491 or cluster_6007 or cluster_6231 or cluster_6568 or cluster_662 or cluster_7347 or cluster_9016 or cluster_972.
- diglycerides + H2O + acyl-carrier protein → 1-monoglycerides + acyl-[acp] in the cytoplasm. Triacylglycerol lipase (EC 3.1.1.3), encoded by cluster_10838 or cluster_12817 or cluster_2025 or cluster_2491 or cluster_6007 or cluster_6231 or cluster_6568 or cluster_662 or cluster_7347 or cluster_9016 or cluster_972.
- diglycerides + UDP-D-galactose ⇌ 1,2-diacyl-3-beta-D-galactosyl-sn-glycerol + UDP in the cytoplasm. UDPgalactose 1,2-diacylglycerol 3-beta-D-galactosyltransferase (EC 2.4.1.46), no gene assigned.
- 1,2-diacyl-3-beta-D-galactosyl-sn-glycerol + UDP-D-galactose ⇌ digalactosyl diglyceride + UDP in the cytoplasm. Galactolipid galactosyltransferase (EC 2.4.1.184), no gene assigned.
- diglycerides + phosphatidylcholines → lysophosphatidylcholine + triglycerides in the cytoplasm. Phospholipid diacylglycerol acyltransferase (EC 2.3.1.158), encoded by cluster_5662.
- diglycerides + phosphatidylethanolamines → L-lysophosphatidylethanolamine + triglycerides in the cytoplasm. Phospholipid diacylglycerol acyltransferase (EC 2.3.1.158), encoded by cluster_5662.
- diglycerides + phosphatidylamine → lysophosphatidylamine + triglycerides in the cytoplasm. Phospholipid diacylglycerol acyltransferase (EC 2.3.1.158), encoded by cluster_5662.
- diglycerides + phosphatidylserine → lysophosphatidylserine + triglycerides in the cytoplasm. Phospholipid diacylglycerol acyltransferase (EC 2.3.1.158), encoded by cluster_5662.
- diglycerides + phosphatidyl-N-dimethylethanolamine → lysophosphatidyl-N-dimethylethanolamine + triglycerides in the cytoplasm. Phospholipid diacylglycerol acyltransferase (EC 2.3.1.158), encoded by cluster_5662.
- diglycerides + phosphatidyl-N-methylethanolamines → lysophosphatidyl-N-methylethanolamine + triglycerides in the cytoplasm. Phospholipid diacylglycerol acyltransferase (EC 2.3.1.158), encoded by cluster_5662.
- diglycerides + phosphatidylglycerol → lysophosphatidylglycerol + triglycerides in the cytoplasm. Phospholipid diacylglycerol acyltransferase (EC 2.3.1.158), encoded by cluster_5662.
- phosphatidylethanolamines → diglycerides + ethanolamine phosphate in the cytoplasm. Phospholipase C (EC 3.1.4.3), encoded by cluster_1107 or cluster_7233.